Cardiolipin Biosynthesis CL(i-12:0/13:0/a-17:0/i-17:0) (SMP0669912)

Organism: Rattus norvegicus
Category: Metabolite Pathway / Metabolic
Propagated by homology from SMP0228118

Summary:
Cardiolipin (CL) is an important component of the inner mitochondrial membrane where it constitutes about 20% of the total lipid composition. It is essential for the optimal function of numerous enzymes that are involved in mitochondrial energy metabolism (Wikipedia). Cardiolipin biosynthesis occurs mainly in the mitochondria, but there also exists an alternative synthesis route for CDP-diacylglycerol that takes place in the endoplasmic reticulum. This second route may supplement this pathway. All membrane-localized enzymes are coloured dark green in the image. First, dihydroxyacetone phosphate (or glycerone phosphate) from glycolysis is used by the cytosolic enzyme glycerol-3-phosphate dehydrogenase [NAD(+)] to synthesize sn-glycerol 3-phosphate. Second, the mitochondrial outer membrane enzyme glycerol-3-phosphate acyltransferase esterifies an acyl-group to the sn-1 position of sn-glycerol 3-phosphate to form 1-acyl-sn-glycerol 3-phosphate (lysophosphatidic acid or LPA). Third, the enzyme 1-acyl-sn-glycerol-3-phosphate acyltransferase converts LPA into phosphatidic acid (PA or 1,2-diacyl-sn-glycerol 3-phosphate) by esterifying an acyl-group to the sn-2 position of the glycerol backbone. PA is then transferred to the inner mitochondrial membrane to continue cardiolipin synthesis. Fourth, magnesium-dependent phosphatidate cytidylyltransferase catalyzes the conversion of PA into CDP-diacylglycerol. Fifth, CDP-diacylglycerol--glycerol-3-phosphate 3-phosphatidyltransferase synthesizes phosphatidylglycerophosphate (PGP). Sixth, phosphatidylglycerophosphatase and protein-tyrosine phosphatase dephosphorylates PGP to form phosphatidylglycerol (PG). Last, cardiolipin synthase catalyzes the synthesis of cardiolipin by transferring a phosphatidyl group from a second CDP-diacylglycerol to PG. It requires a divalent metal cation cofactor.

References:
PMID 15057822, PMID 22673903, PMID 15489334, PMID 15632090